One subsystem of B_longum_subsp_longum (behzadk/ParaGEM), a genome-scale metabolic model of an organism or community that the file does not name: 18 reactions and 14 genes.
The model file names no subsystems; reactions are grouped by the subsystem or pathway that their identifiers have in BiGG, VMH, KEGG or MetaCyc, so a group may be only a fragment of its pathway.

- N2-Acetyl-L-ornithine + 2-Oxoglutarate ⇌ N-Acetyl-L-glutamate 5-semialdehyde + L-Glutamate in the cytosol. Acetylornithine transaminase (EC 2.6.1.11), encoded by DSM20219_01695.
- N-Acetyl-L-glutamate 5-semialdehyde + NADP+ + Phosphate ⇌ N-Acetyl-L-glutamyl 5-phosphate + H+ + NADPH in the cytosol. N-acetyl-g-glutamyl-phosphate reductase (EC 1.2.1.38), encoded by DSM20219_01698.
- N-Acetyl-L-glutamate 5-semialdehyde + H2O → Acetate + L-Glutamate 5-semialdehyde in the cytosol. N-acetylornithine deacetylase, no gene assigned.
- L-Glutamate 5-semialdehyde → 1-Pyrroline-5-carboxylate + H+ + H2O in the cytosol. L-glutamate 5-semialdehyde dehydratase (spontaneous), spontaneous (no gene).
- 1-Pyrroline-5-carboxylate + 2 H+ + NADPH → NADP+ + L-Proline in the cytosol. Pyrroline-5-carboxylate reductase (EC 1.5.1.2), encoded by DSM20219_01556.
- 1-Pyrroline-5-carboxylate + 2 H+ + NADH → NAD+ + L-Proline in the cytosol. Pyrroline-5-carboxylate reductase(nadh) (EC 1.5.99.8), encoded by DSM20219_01556.
- Acetyl-CoA + L-Glutamate → N-Acetyl-L-glutamate + CoA + H+ in the cytosol. N-acetylglutamate synthase (EC 2.3.1.1), encoded by DSM20219_00374 or DSM20219_01697.
- N-Acetyl-L-glutamate + ATP → N-Acetyl-L-glutamyl 5-phosphate + ADP in the cytosol. Acetylglutamate kinase (EC 2.7.2.8), encoded by DSM20219_01696.
- ATP + L-Glutamate → ADP + L-Glutamate 5-phosphate in the cytosol. Glutamate 5-kinase (EC 2.7.2.11), encoded by DSM20219_00178.
- L-Glutamate 5-phosphate + H+ + NADPH → L-Glutamate 5-semialdehyde + NADP+ + Phosphate in the cytosol. Glutamate-5-semialdehyde dehydrogenase (EC 1.2.1.41), encoded by DSM20219_01665.
- L-Glutamate 5-phosphate + H+ + NADH → L-Glutamate 5-semialdehyde + NAD+ + Phosphate in the cytosol. Glutamate 5 semialdehyde dehydrogenase (EC 1.2.1.41), encoded by DSM20219_01665.
- 2 ATP + L-Glutamine + H2O + Bicarbonate → 2 ADP + Carbamoyl phosphate + L-Glutamate + 2 H+ + Phosphate in the cytosol. Carbamoyl-phosphate synthase (glutamine-hydrolysing) (EC 6.3.5.5), encoded by DSM20219_00258 or DSM20219_00259.
- Carbamoyl phosphate + Ornithine ⇌ L-Citrulline + H+ + Phosphate in the cytosol. Ornithine carbamoyltransferase (EC 2.1.3.3), encoded by DSM20219_01694.
- L-Aspartate + ATP + L-Citrulline → AMP + N(omega)-(L-Arginino)succinate + H+ + Diphosphate in the cytosol. Argininosuccinate synthase (EC 6.3.4.5), encoded by DSM20219_01692.
- N(omega)-(L-Arginino)succinate ⇌ L-Arginine + Fumarate in the cytosol. Argininosuccinate lyase (EC 4.3.2.1), encoded by DSM20219_01691.
- 2-Oxoglutarate + Putrescine → 4-Aminobutanal + L-Glutamate in the cytosol. Putrescine Transaminase (EC 2.6.1.82), no gene assigned.
- 4-Aminobutanal + H2O + NAD+ → 4-Aminobutanoate + 2 H+ + NADH in the cytosol. Aminobutyraldehyde dehydrogenase (EC 1.2.1.3), encoded by DSM20219_01771.
- 4-Aminobutanoate + 2-Oxoglutarate → L-Glutamate + Succinic semialdehyde in the cytosol. 4-aminobutyrate transaminase (EC 2.6.1.19), encoded by DSM20219_01695.

Subsystem: Arginine and proline metabolism